Quorum sensing - Endosymbiont of Acanthamoeba sp. UWC8
KEGG pathway eaa02024
Organism: Endosymbiont of Acanthamoeba sp. UWC8 (Prokaryotes > Bacteria > Alphaproteobacteria > unclassified Holosporaceae)
The steps and any description are KEGG's general ones. This genome's genes are matched to them by orthology.
Class: Cellular Processes > Cellular community - prokaryotes

Quorum sensing (QS) is a regulatory system that allows bacteria to share information about cell density and adjust gene expression accordingly. All QS bacteria produce and release chemical signal molecules called autoinducers (AIs) that increase in concentration as a function of cell density. The most commonly studied AIs belong to one of the following three categories: acylated homoserine lactones, also referred to as AI-1, used by Gram-negative bacteria; peptide signals, used by Gram-positive bacteria; and AI-2, used by both Gram-negative and Gram-positive bacteria. QS can be divided into at least 4 steps: production of AIs by the bacterial cell; release of AIs, either actively or passively, into the surrounding environment; recognition of AIs by specific receptors; and leading to changes in gene regulation once they exceed a threshold concentration. The processes controlled by QS include virulence, competence, conjugation, antibiotic production, motility, sporulation, and biofilm formation.

Genes:
* I862_00510: diaminohydroxyphosphoribosylaminopyrimidine deaminase / 5-amino-6-(5-phosphoribosylamino)uracil reductase [K11752; EC 3.5.4.26, 1.1.1.193]
* I862_06600: membrane protein insertase [K03217]
* I862_03585: preprotein translocasesubunit SecE [K03073]
* I862_03355: preprotein translocase subunit SecG [K03075]
* I862_05795: preprotein translocase subunit SecY [K03076]
* I862_02270: preprotein translocase, YajC subunit [K03210]
* I862_01360: preprotein translocase subunit SecA [K03070; EC 7.4.2.8]
* I862_02345: signal recognition particle-docking protein FtsY [K03110]
* I862_03330: protein-export protein SecB [K03071]
* I862_05360: signal recognition particle protein [K03106; EC 3.6.5.4]
